One subsystem of Path2Models BMID000000141006, a genome-scale metabolic model of Escherichia coli O157:H7 str. EDL933: 19 reactions and 15 genes.
The model assigns no subsystems; reactions are grouped by the KEGG pathway of their KEGG reaction, so a group may be only a fragment of its pathway. Arrows are two-way because the pipeline did not curate directions.

reaction | equation | compartment | EC | gene rule | PMID
Acetyl-CoA:acetyl-CoA C-acetyltransferase | CoA + acetoacetyl-CoA(4-) <=> 2 acetyl-CoA(4-) | intracellular | 2.3.1.16, 2.3.1.9 | Z4164 | -
acetyl-CoA:propanoyl-CoA 2-C-acetyltransferase | CoA + 2-methylacetoacetyl-CoA(4-) <=> acetyl-CoA(4-) + propionyl-CoA(4-) | intracellular | 2.3.1.16, 2.3.1.9 | Z3605 or Z5366 | -
3-Hydroxyisopentyl-CoA hydro-lyase | H2O + 3-methylbut-2-enoyl-CoA <=> 3-hydroxyisovaleryl-CoA | intracellular | 4.2.1.17 | Z3604 or Z5367 | -
(2S,3S)-3-Hydroxy-2-methylbutanoyl-CoA hydro-liase | H2O + 2-methylbut-2-enoyl-CoA <=> (2S,3S)-3-hydroxy-2-methylbutanoyl-CoA(4-) | intracellular | 4.2.1.17 | Z3604 or Z5367 | -
(2S,3S)-3-hydroxy-2-methylbutanoyl-CoA:NAD+ oxidoreductase | H(+) + NADH(2-) + 2-methylacetoacetyl-CoA(4-) <=> (2S,3S)-3-hydroxy-2-methylbutanoyl-CoA(4-) + NAD(+) | intracellular | 1.1.1.178, 1.1.1.35 | Z3604 or Z5367 | -
enzyme N6-(dihydrolipoyl)lysine:NAD+ oxidoreductase | H(+) + NADH(2-) + Enzyme N6-(lipoyl)lysine <=> dihydrolipoylprotein + NAD(+) | intracellular | 1.8.1.4 | Z0126 or Z0880 or Z0881 or Z0124 or Z0125 | -
(S)-2-methylbutanoyl-CoA:enzyme N6-(dihydrolipoyl)lysine S-(2-methylbutanoyl)transferase | dihydrolipoylprotein + 2-methylbutanoyl-CoA <=> CoA + [Dihydrolipoyllysine-residue (2-methylpropanoyl)transferase] S-(2-methylbutanoyl)dihydrolipoyllysine | intracellular | 2.3.1.168 | Z0126 | -
R07604 | H(+) + [Dihydrolipoyllysine-residue (2-methylpropanoyl)transferase] S-(2-methylbutanoyl)dihydrolipoyllysine + Thiamine diphosphate <=> 2-Methyl-1-hydroxybutyl-TPP + Enzyme N6-(lipoyl)lysine | intracellular | 1.2.4.4 | Z0126 | -
R07603 | 2 H(+) + (S)-3-methyl-2-oxovalerate + Thiamine diphosphate <=> CO(2) + 2-Methyl-1-hydroxybutyl-TPP | intracellular | 1.2.4.4 | Z0126 | -
3-Hydroxy-2-methylpropanoate:NAD+ oxidoreductase | 3-hydroxy-2-isobutyrate + NAD(+) <=> H(+) + NADH(2-) + (S)-methylmalonate semialdehyde | intracellular | 1.1.1.31, 1.1.1.35 | Z3604 or Z5367 | -
L-3-amino-isobutanoate:2-oxoglutarate aminotransferase | 2-oxoglutarate + (S)-3-aminoisobutyric acid zwitterion <=> L-glutamate + (S)-methylmalonate semialdehyde | intracellular | 2.6.1.22 | Z3960 | -
L-Valine:2-oxoglutarate aminotransferase | 3-methyl-2-oxobutanoate + L-glutamate <=> L-valine zwitterion + 2-oxoglutarate | intracellular | 2.6.1.42, 2.6.1.6 | Z5281 or Z3551 or Z4997 | -
L-Isoleucine:2-oxoglutarate aminotransferase | 2-oxoglutarate + L-isoleucine zwitterion <=> (S)-3-methyl-2-oxovalerate + L-glutamate | intracellular | 2.6.1.42, 2.6.1.67 | Z5281 | -
L-Isoleucine:oxygen oxidoreductase (deaminating) | H2O + L-isoleucine zwitterion + dioxygen <=> NH4(+) + hydrogen peroxide + (S)-3-methyl-2-oxovalerate | intracellular | 1.4.3.2 | Z5281 | -
L-leucine:NAD+ oxidoreductase (deaminating) | H(+) + NADH(2-) + NH4(+) + 4-methyl-2-oxopentanoate <=> L-leucine zwitterion + H2O + NAD(+) | intracellular | 1.4.1.9 | Z5281 | -
L-Leucine:2-oxoglutarate aminotransferase | 4-methyl-2-oxopentanoate + L-glutamate <=> L-leucine zwitterion + 2-oxoglutarate | intracellular | 2.6.1.42, 2.6.1.6, 2.6.1.67 | Z5281 | -
L-Valine:NAD+ oxidoreductase(deaminating) | H(+) + NADH(2-) + NH4(+) + 3-methyl-2-oxobutanoate <=> L-valine zwitterion + H2O + NAD(+) | intracellular | 1.4.1.23, 1.4.1.9 | Z3551 or Z4997 or Z5281 | -
(R)-Methylmalonyl-CoA CoA-carbonylmutase | succinyl-CoA(5-) <=> (R)-methylmalonyl-CoA(5-) | intracellular | 5.4.99.2 | Z4254 | -
(S)-3-Hydroxyisobutyryl-CoA hydro-lyase | H2O + methacrylyl-CoA <=> (S)-3-hydroxyisobutyryl-CoA | intracellular | 4.2.1.17 | Z3604 or Z5367 | -

Genes: Z0126, Z0880, Z0881, Z0124, Z0125, Z4164, Z3604, Z5367, Z5281, Z3551, Z4997, Z3605, Z5366, Z4254, Z3960

Subsystem: Valine, leucine and isoleucine degradation